pyruvate fermentation to acetate VIII in an organism or community that the file does not name
Subsystem of C_beijerinckii_791 (DriesClose/Validation-PaRMMoSaHN), a genome-scale metabolic model of an organism or community that the file does not name. It holds 3 reactions and 9 genes.

- H+ + Pyruvate + TPP => CO2 + 2-Hydroxyethyl-ThPP in the cytosol. pyruvate:thiamin diphosphate acetaldehydetransferase (decarboxylating) (EC 2.2.1.6, 4.1.3.18), encoded by HFBJIN_01255 and (HFBJIN_01280 or HFBJIN_13655 or HFBJIN_14085 or HFBJIN_14845). KEGG R00014; MetaNetX MNXR102428.
- H2O + NADP + Acetaldehyde => 2 H+ + NADPH + Acetate in the cytosol. Acetaldehyde:NADP+ oxidoreductase (EC 1.2.1.4), encoded by HFBJIN_04055 or HFBJIN_11770 or HFBJIN_13430 or HFBJIN_25270. KEGG R00711; MetaNetX MNXR95750.
- H2O + NADP + 6-Oxohexanoate <=> 2 H+ + NADPH + Adipate in the cytosol. 6-Oxohexanoate:NADP oxidoreductase (EC 1.2.1.4), encoded by HFBJIN_04055 or HFBJIN_11770 or HFBJIN_13430 or HFBJIN_25270. KEGG R05099; MetaNetX MNXR109317.

Genes: HFBJIN_01255, HFBJIN_01280, HFBJIN_13655, HFBJIN_14085, HFBJIN_14845, HFBJIN_04055, HFBJIN_11770, HFBJIN_13430, HFBJIN_25270